Glycolysis/Gluconeogenesis in Lactiplantibacillus plantarum WCFS1
Subsystem of MD3 (SystemsBioinformatics/pub-data), a genome-scale metabolic model of Lactiplantibacillus plantarum WCFS1. It holds 3 reactions and 3 genes.

1. Glucose-6-phosphate phosphatase (G6PP), EC 3.1.3.58, 3.1.3.9
   D-Glucose 6-phosphate + H2O => D-Glucose + Phosphate  (cytosol)
   Genes: lp_0395 or lp_0026

2. Glucose-1-phosphatase (G1PP), EC 3.1.3.10
   D-Glucose 1-phosphate + H2O => D-Glucose + Phosphate  (cytosol)
   Genes: lp_0475

3. Fructose-bisphosphatase (FBP), EC 3.1.3.11
   D-Fructose 1,6-bisphosphate + H2O => D-Fructose 6-phosphate + Phosphate  (cytosol)
   Genes: lp_0475